Cardiolipin Biosynthesis CL(15:0/18:0/i-19:0/i-21:0) (PW305544)

Organism: Mus musculus
Category: Metabolic
Propagated by homology from PW223569

Description:
Cardiolipin (CL) is an important component of the inner mitochondrial membrane where it constitutes about 20% of the total lipid composition. It is essential for the optimal function of numerous enzymes that are involved in mitochondrial energy metabolism (Wikipedia). Cardiolipin biosynthesis occurs mainly in the mitochondria, but there also exists an alternative synthesis route for CDP-diacylglycerol that takes place in the endoplasmic reticulum. This second route may supplement this pathway. All membrane-localized enzymes are coloured dark green in the image. First, dihydroxyacetone phosphate (or glycerone phosphate) from glycolysis is used by the cytosolic enzyme glycerol-3-phosphate dehydrogenase [NAD(+)] to synthesize sn-glycerol 3-phosphate. Second, the mitochondrial outer membrane enzyme glycerol-3-phosphate acyltransferase esterifies an acyl-group to the sn-1 position of sn-glycerol 3-phosphate to form 1-acyl-sn-glycerol 3-phosphate (lysophosphatidic acid or LPA). Third, the enzyme 1-acyl-sn-glycerol-3-phosphate acyltransferase converts LPA into phosphatidic acid (PA or 1,2-diacyl-sn-glycerol 3-phosphate) by esterifying an acyl-group to the sn-2 position of the glycerol backbone. PA is then transferred to the inner mitochondrial membrane to continue cardiolipin synthesis. Fourth, magnesium-dependent phosphatidate cytidylyltransferase catalyzes the conversion of PA into CDP-diacylglycerol. Fifth, CDP-diacylglycerol--glycerol-3-phosphate 3-phosphatidyltransferase synthesizes phosphatidylglycerophosphate (PGP). Sixth, phosphatidylglycerophosphatase and protein-tyrosine phosphatase dephosphorylates PGP to form phosphatidylglycerol (PG). Last, cardiolipin synthase catalyzes the synthesis of cardiolipin by transferring a phosphatidyl group from a second CDP-diacylglycerol to PG. It requires a divalent metal cation cofactor.

Reactions among these elements:
1. Dihydroxyacetone phosphate + NADH => Glycerol 3-phosphate + NAD; catalyst: Glycerol-3-phosphate dehydrogenase [NAD(+)], cytoplasmic (Gpd1)
2. CDP-DG(15:0/15:0) + Glycerol 3-phosphate => PGP(15:0/15:0) + Cytidine monophosphate; catalyst: CDP-diacylglycerol--glycerol-3-phosphate 3-phosphatidyltransferase, mitochondrial

Proteins:
Glycerol-3-phosphate dehydrogenase [NAD(+)], cytoplasmic (Gpd1, P13707); Glycerol-3-phosphate dehydrogenase [NAD(+)], cytoplasmic (Gpd1, Q5DTS5); 1-Acyl-sn-glycerol-3-phosphate acyltransferase epsilon (Agpat5, Q9D1E8); 1-acyl-sn-glycerol-3-phosphate acyltransferase epsilon (Agpat5, Q8CGN6); Phosphatidate cytidylyltransferase 2 (Cds2, Q99L43); Phosphatidate cytidylyltransferase 2 (Cds2, Q6NSU1); CDP-diacylglycerol--glycerol-3-phosphate 3-phosphatidyltransferase, mitochondrial (Pgs1, Q8BHF7); CDP-diacylglycerol--glycerol-3-phosphate 3-phosphatidyltransferase, mitochondrial (Pgs1, Q8R4R7); Phosphatidylglycerophosphatase and protein-tyrosine phosphatase 1 (Ptpmt1, Q66GT5); Phosphatidylglycerophosphatase and protein-tyrosine phosphatase 1 (Ptpmt1, Q9D622); Glycerol-3-phosphate acyltransferase; Cardiolipin synthase

Genes in the diagram:
Gpam, Crls1

Metabolites:
CDP-DG(15:0/15:0); Coenzyme A; Cytidine monophosphate; Cytidine triphosphate; Dihydroxyacetone phosphate; Glycerol 3-phosphate; Hydrogen Ion; LysoPA(15:0/0:0); NAD; NADH; Oleoyl-CoA; PA(15:0/15:0); PG(16:0/16:0); PGP(15:0/15:0); Phosphate; Pyrophosphate; Tetradecanoyl-CoA ; Water